Pathway: Caprolactam degradation - Acinetobacter sp. A1-4-2
KEGG pathway acaz00930
Organism: Acinetobacter sp. A1-4-2 (Prokaryotes > Bacteria > other Gammaproteobacteria > Acinetobacter)
The steps and any description are KEGG's general ones. This genome's genes are matched to them by orthology.
Only part of this genome's gene assignments is listed here.
Class: Metabolism > Xenobiotics biodegradation and metabolism

Reactions
5-Carboxy-2-pentenoyl-CoA => (3S)-3-Hydroxyadipyl-CoA. 5-Carboxy-2-pentenoyl-CoA + H2O <=> (3S)-3-Hydroxyadipyl-CoA (R06942, EC 4.2.1.17). Catalysed by 3-hydroxyacyl-CoA dehydrogenase / enoyl-CoA hydratase / 3-hydroxybutyryl-CoA epimerase / enoyl-CoA isomerase: fadB (ABJ384_01060).
(3S)-3-Hydroxyadipyl-CoA => 3-Oxoadipyl-CoA. (3S)-3-Hydroxyadipyl-CoA + NAD+ <=> 3-Oxoadipyl-CoA + NADH + H+ (R06941, EC 1.1.1.35). Catalysed by 3-hydroxyacyl-CoA dehydrogenase / enoyl-CoA hydratase / 3-hydroxybutyryl-CoA epimerase / enoyl-CoA isomerase: fadB.
